KBase model GCF_000016565.1: Purine metabolism
Organism: Ectopseudomonas mendocina ymp
58 reactions and 53 genes.
The model file names no subsystems; reactions are grouped by the subsystem or pathway that their identifiers have in BiGG, VMH, KEGG or MetaCyc, so a group may be only a fragment of its pathway.

reaction | equation | compartment | EC | gene rule | PMID
rxn00242_c0: guanosine-3',5'-bis(diphosphate) 3'-diphosphohydrolase | H2O + Guanosine 3',5'-bis(diphosphate) → PPi + GDP | cytosol | 3.1.7.2 | PMEN_RS08710 and PMEN_RS22105 | -
rxn00327_c0: (S)-ureidoglycolate amidohydrolase (decarboxylating) | H2O + 2 H+ + Ureidoglycolate → CO2 + 2 NH3 + Glyoxalate | cytosol | 3.5.1.116, 3.5.3.19 | PMEN_RS13930 and PMEN_RS01520 | -
rxn00097_c0: ATP:AMP phosphotransferase | ATP + AMP + H+ ⇌ 2 ADP | cytosol | 2.7.4.3 | PMEN_RS16920 | -
rxn00131_c0: AMP phosphoribohydrolase | H2O + AMP ⇌ ribose-5-phosphate + Adenine | cytosol | 3.2.2.4 | PMEN_RS18865 | -
rxn00139_c0: AMP:diphosphate phospho-D-ribosyltransferase | PRPP + Adenine → PPi + AMP + H+ | cytosol | 2.4.2.7, 2.4.2.8 | PMEN_RS13190 | -
rxn01138_c0: Adenosine:phosphate alpha-D-ribosyltransferase | Phosphate + Adenosine ⇌ Adenine + Ribose 1-phosphate | cytosol | 2.4.2.1 | PMEN_RS21315 | -
rxn01859_c0: Deoxyadenosine:orthophosphate ribosyltransferase | Phosphate + Deoxyadenosine ⇌ Adenine + deoxyribose-1-phosphate | cytosol | 2.4.2.1 | PMEN_RS21315 | -
rxn01446_c0: Deoxyguanosine:orthophosphate ribosyltransferase | Phosphate + Deoxyguanosine ⇌ Guanine + deoxyribose-1-phosphate | cytosol | 2.4.2.1, 2.4.2.4 | PMEN_RS21315 | -
rxn01548_c0: guanosine:phosphate alpha-D-ribosyltransferase | Phosphate + Guanosine ⇌ Guanine + Ribose 1-phosphate | cytosol | 2.4.2.1, 2.4.2.15 | PMEN_RS21315 | -
rxn00915_c0: GMP:diphosphate 5-phospho-alpha-D-ribosyltransferase | PRPP + Guanine → PPi + H+ + GMP | cytosol | 2.4.2.22, 2.4.2.7, 2.4.2.8 | PMEN_RS04715 | -
rxn00913_c0: Guanosine 5'-monophosphate phosphohydrolase | H2O + GMP → Phosphate + Guanosine | cytosol | 3.1.3.5 | PMEN_RS12855 and PMEN_RS05190 | -
rxn00239_c0: ATP:GMP phosphotransferase | ATP + H+ + GMP ⇌ ADP + GDP | cytosol | 2.7.4.8 | PMEN_RS14530 and PMEN_RS22095 | -
rxn01225_c0: Guanine aminohydrolase | H2O + H+ + Guanine → NH3 + XAN | cytosol | 3.5.4.3 | PMEN_RS18640 and PMEN_RS13900 | -
rxn01297_c0: hypoxanthine:NAD+ oxidoreductase | H2O + NAD + HYXN ⇌ NADH + H+ + XAN | cytosol | 1.17.1.4 | PMEN_RS11830 or PMEN_RS13890 or PMEN_RS13885 or PMEN_RS13885 | -
rxn01522_c0: xanthine:NAD+ oxidoreductase | H2O + NAD + XAN → NADH + H+ + Urate | cytosol | 1.1.1.204, 1.17.1.4 | PMEN_RS11830 or (PMEN_RS13885 and PMEN_RS13890) | -
rxn01544_c0: XMP:pyrophosphate phosphoribosyltransferase | PRPP + XAN → PPi + H+ + XMP | cytosol | 2.4.2.22, 2.4.2.8 | PMEN_RS04715 or PMEN_RS01255 | -
rxn01961_c0: Xanthosine 5'-phosphate phosphohydrolase | H2O + XMP → Phosphate + Xanthosine | cytosol | 3.1.3.5 | PMEN_RS12855 and PMEN_RS05190 | -
rxn01649_c0: Xanthosine:orthophosphate ribosyltransferase | Phosphate + Xanthosine ⇌ XAN + Ribose 1-phosphate | cytosol | 2.4.2.-, 2.4.2.1 | PMEN_RS21315 | -
rxn01358_c0: inosine:phosphate alpha-D-ribosyltransferase | Phosphate + Inosine ⇌ HYXN + Ribose 1-phosphate | cytosol | 2.4.2.1, 2.4.2.15 | PMEN_RS21315 | -
rxn00836_c0: IMP:diphosphate phospho-D-ribosyltransferase | PRPP + HYXN → PPi + H+ + IMP | cytosol | 2.4.2.8 | PMEN_RS04715 | -
rxn00838_c0: IMP:L-aspartate ligase (GDP-forming) | GTP + L-Aspartate + IMP → Phosphate + GDP + 2 H+ + Adenylosuccinate | cytosol | 6.3.4.4 | PMEN_RS03165 | -
rxn00800_c0: N6-(1,2-dicarboxyethyl)AMP AMP-lyase (fumarate-forming) | Adenylosuccinate ⇌ AMP + Fumarate | cytosol | 4.3.2.2 | PMEN_RS12120 | -
rxn03136_c0: 1-(5'-Phosphoribosyl)-5-amino-4-(N-succinocarboxamide)-imidazole AMP-lyase | SAICAR ⇌ H+ + Fumarate + AICAR | cytosol | 4.3.2.2 | PMEN_RS12120 | -
rxn03137_c0: 10-Formyltetrahydrofolate:5'-phosphoribosyl-5-amino-4-imidazolecarboxamide formyltransferase | 10-Formyltetrahydrofolate + AICAR ⇌ Tetrahydrofolate + FAICAR | cytosol | 2.1.2.3 | PMEN_RS03510 | -
rxn03004_c0: 10-Formyltetrahydrofolate:5'-phosphoribosylglycinamide formyltransferase | 10-Formyltetrahydrofolate + GAR ⇌ H+ + Tetrahydrofolate + N-Formyl-GAR | cytosol | 2.1.2.2 | PMEN_RS15160 | -
rxn03084_c0: 5'-Phosphoribosylformylglycinamide:L-glutamine amido-ligase (ADP-forming) | H2O + ATP + L-Glutamine + N-Formyl-GAR → ADP + Phosphate + L-Glutamate + H+ + 5'-Phosphoribosylformylglycinamidine | cytosol | 6.3.5.3 | PMEN_RS17190 | -
rxn02937_c0: 2-(Formamido)-N1-(5-phosphoribosyl)acetamidine cyclo-ligase (ADP-forming) | ATP + 5'-Phosphoribosylformylglycinamidine ⇌ ADP + Phosphate + H+ + AIR | cytosol | 6.3.3.1 | PMEN_RS15155 | -
rxn00832_c0: IMP 1,2-hydrolase (decyclizing) | H2O + IMP ⇌ FAICAR | cytosol | 2.1.2.3, 3.5.4.10 | PMEN_RS03510 | -
rxn00831_c0: Inosine 5'-monophosphate phosphohydrolase | H2O + IMP → Phosphate + Inosine | cytosol | 3.1.3.5, 3.1.3.99 | PMEN_RS12855 and PMEN_RS05190 | -
rxn00834_c0: IMP:NAD+ oxidoreductase | H2O + NAD + IMP ⇌ NADH + H+ + XMP | cytosol | 1.1.1.205 | PMEN_RS17525 and PMEN_RS20755 and PMEN_RS16680 | -
rxn00917_c0: Xanthosine-5'-phosphate:L-glutamine amido-ligase (AMP-forming) | H2O + ATP + L-Glutamine + XMP → PPi + AMP + L-Glutamate + 3 H+ + GMP | cytosol | 6.3.5.2 | - | -
rxn01985_c0: Deoxyinosine:orthophosphate ribosyltransferase | Phosphate + Deoxyinosine ⇌ HYXN + deoxyribose-1-phosphate | cytosol | 2.4.2.1, 2.4.2.4 | PMEN_RS21315 | -
rxn02938_c0: 1-(5-Phospho-D-ribosyl)-5-amino-4-imidazolecarboxylate carboxy-lyase | H+ + 5'-Phosphoribosyl-4-carboxy-5-aminoimidazole → CO2 + AIR | cytosol | 4.1.1.21 | (PMEN_RS00580 and PMEN_RS00575) or PMEN_RS00575 or PMEN_RS00580 | -
rxn01445_c0: 2'-Deoxyguanosine 5'-monophosphate phosphohydrolase | H2O + dGMP → Phosphate + Deoxyguanosine | cytosol | 3.1.3.5 | PMEN_RS12855 and PMEN_RS05190 | -
rxn04457_c0: rxn04457 | 5-Hydroxy-2-oxo-4-ureido-2,5-dihydro-1H-imidazole-5-carboxylate → CO2 + (R)-Allantoin | cytosol | - | - | -
rxn00790_c0: 5-phosphoribosylamine:diphosphate phospho-alpha-D-ribosyltransferase (glutamate-amidating) | H2O + L-Glutamine + PRPP → PPi + L-Glutamate + H+ + 5-Phosphoribosylamine | cytosol | 2.4.2.14 | PMEN_RS13655 | -
rxn02895_c0: 5-Phospho-D-ribosylamine:glycine ligase (ADP-forming) | ATP + Glycine + 5-Phosphoribosylamine → ADP + Phosphate + H+ + GAR | cytosol | 6.3.4.13 | PMEN_RS03505 | -
rxn00237_c0: ATP:GDP phosphotransferase | ATP + GDP ⇌ ADP + GTP | cytosol | 2.7.4.6 | PMEN_RS17615 | -
rxn00132_c0: Adenosine 5'-monophosphate phosphohydrolase | H2O + AMP → Phosphate + Adenosine | cytosol | 3.1.3.5 | PMEN_RS12855 and PMEN_RS05190 | -
rxn01137_c0: Adenosine aminohydrolase | H2O + H+ + Adenosine → NH3 + Inosine | cytosol | 3.5.4.4 | PMEN_RS18645 | -
rxn00095_c0: P1,P4-bis(5'-adenosyl)-tetraphosphate nucleotidebisphosphohydrolase | H2O + AppppA → 2 ADP | cytosol | 3.6.1.41 | PMEN_RS20240 | -
rxn01509_c0: ATP:(d)GMP phosphotransferase | ATP + H+ + dGMP ⇌ ADP + dGDP | cytosol | 2.7.4.12, 2.7.4.8 | PMEN_RS14530 and PMEN_RS22095 | -
rxn01353_c0: ATP:dGDP phosphotransferase | ATP + dGDP ⇌ ADP + dGTP | cytosol | 2.7.4.6 | PMEN_RS17615 | -
rxn03147_c0: 1-(5-Phosphoribosyl)-5-amino-4-carboxyimidazole:L-aspartate ligase (ADP-forming) | ATP + L-Aspartate + 5'-Phosphoribosyl-4-carboxy-5-aminoimidazole → ADP + Phosphate + H+ + SAICAR | cytosol | 6.3.2.6 | PMEN_RS08345 | -
rxn00515_c0: ATP:IDP phosphotransferase | ATP + IDP ⇌ ADP + ITP | cytosol | 2.7.4.6 | PMEN_RS17615 | -
rxn00775_c0: ADPribose ribophosphohydrolase | H2O + ADPribose → AMP + 2 H+ + ribose-5-phosphate | cytosol | 3.6.1.-, 3.6.1.13, 3.6.1.21 | PMEN_RS03000 | -
rxn05231_c0: 2'-Deoxyadenosine 5'-diphosphate:oxidized-thioredoxin 2'-oxidoreductase | ADP + trdrd → H2O + dADP + trdox | cytosol | 1.17.4.1 | PMEN_RS15900 or PMEN_RS15895 | -
rxn01127_c0: ATP:dAMP phosphotransferase | ATP + H+ + dAMP ⇌ ADP + dADP | cytosol | 2.7.4.11, 2.7.4.3 | PMEN_RS16920 | -
rxn00839_c0: ATP:dADP phosphotransferase | ATP + dADP ⇌ ADP + dATP | cytosol | 2.7.4.6 | PMEN_RS17615 | -
rxn00379_c0: ATP:sulfate adenylyltransferase | ATP + Sulfate ⇌ PPi + APS | cytosol | 2.7.7.4 | PMEN_RS04430 or PMEN_RS04435 | -
rxn00361_c0: ATP:adenylylsulfate 3'-phosphotransferase | ATP + APS ⇌ ADP + 3-phosphoadenylylsulfate + H+ | cytosol | 2.7.1.25 | PMEN_RS09350 and PMEN_RS04435 | -
rxn00303_c0: ATP:GTP 3'-diphosphotransferase | ATP + GTP ⇌ AMP + 2 H+ + Guanosine 5'-triphosphate,3'-diphosphate | cytosol | 2.7.6.5 | PMEN_RS08710 or PMEN_RS22105 | -
rxn00065_c0: ATP diphosphate-lyase (cyclizing; 3',5'-cyclic-AMP-forming) | ATP → PPi + H+ + cAMP | cytosol | 4.6.1.1 | (PMEN_RS01755 and PMEN_RS09150 and PMEN_RS01375) or (PMEN_RS01755 and PMEN_RS09150 and PMEN_RS01375) | -
rxn00101_c0: Urea amidohydrolase | H2O + 2 H+ + Urea → CO2 + 2 NH3 | cytosol | 3.5.1.5 | (PMEN_RS03445 and PMEN_RS03435 and PMEN_RS03430) or (PMEN_RS03290 and PMEN_RS03450 and PMEN_RS03300 and PMEN_RS03295) | -
rxn01507_c0: 2'-Deoxyadenosine 5'-monophosphate phosphohydrolase | H2O + dAMP → Phosphate + Deoxyadenosine | cytosol | 3.1.3.5 | PMEN_RS12855 and PMEN_RS05190 | -
rxn01858_c0: Deoxyadenosine aminohydrolase | H2O + H+ + Deoxyadenosine → NH3 + Deoxyinosine | cytosol | 3.5.4.4 | PMEN_RS18645 | -
rxn05233_c0: 2'-Deoxyguanosine 5'-diphosphate:oxidized-thioredoxin 2'-oxidoreductase | GDP + trdrd → H2O + dGDP + trdox | cytosol | 1.17.4.1 | PMEN_RS15900 or PMEN_RS15895 | -
rxn00114_c0: ATP:carbamate phosphotransferase | ATP + CO2 + NH3 ⇌ ADP + 2 H+ + Carbamoylphosphate | cytosol | 2.7.2.2 | PMEN_RS05535 | -

Genes: PMEN_RS04715, PMEN_RS21315, PMEN_RS12120, PMEN_RS11830, PMEN_RS13890, PMEN_RS13885, PMEN_RS09350, PMEN_RS04435, PMEN_RS08710, PMEN_RS22105, PMEN_RS13930, PMEN_RS01520, PMEN_RS16920, PMEN_RS12855, PMEN_RS05190, PMEN_RS18865, PMEN_RS00580, PMEN_RS00575, PMEN_RS13190, PMEN_RS13655, PMEN_RS17615, PMEN_RS03165, PMEN_RS20240, PMEN_RS14530, PMEN_RS22095, PMEN_RS08345, PMEN_RS01255, PMEN_RS03510, PMEN_RS03000, PMEN_RS03505, PMEN_RS15900, PMEN_RS15895, PMEN_RS04430, PMEN_RS01755, PMEN_RS09150, PMEN_RS01375, PMEN_RS03445, PMEN_RS03435, PMEN_RS03430, PMEN_RS03290, PMEN_RS03450, PMEN_RS03300, PMEN_RS03295, PMEN_RS15155, PMEN_RS17525, PMEN_RS20755, PMEN_RS16680, PMEN_RS17190, PMEN_RS05535, PMEN_RS18640, PMEN_RS13900, PMEN_RS15160, PMEN_RS18645